A KEGG organism pathway
Organism: Pseudomonas aeruginosa NCGM2.S1 (Prokaryotes > Bacteria > other Gammaproteobacteria > Pseudomonas)
Projected from a reference pathway through KEGG orthologs, so not all of it need apply to this organism.

## Reactions
  3-Oxo-OPC8-CoA => OPC6-CoA. OPC6-CoA + Acetyl-CoA <=> CoA + 3-Oxo-OPC8-CoA (R07891, EC 2.3.1.16). Catalysed by acetyl-CoA acyltransferase: phaA (NCGM2_4052), fadA (NCGM2_4128), NCGM2_4592.
  3-Oxo-OPC6-CoA => OPC4-CoA. OPC4-CoA + Acetyl-CoA <=> CoA + 3-Oxo-OPC6-CoA (R07895, EC 2.3.1.16). Catalysed by acetyl-CoA acyltransferase: phaA, fadA, NCGM2_4592.
  3-Oxo-OPC4-CoA => (+)-7-Isojasmonic acid CoA. (+)-7-Isojasmonic acid CoA + Acetyl-CoA <=> CoA + 3-Oxo-OPC4-CoA (R07899, EC 2.3.1.16). Catalysed by acetyl-CoA acyltransferase: phaA, fadA, NCGM2_4592.

Name of this pathway: alpha-Linolenic acid metabolism - Pseudomonas aeruginosa NCGM2.S1
KEGG pathway pnc00592
Class: Metabolism > Lipid metabolism
